# Xylene degradation - Klebsiella sp. LTGPAF-6F
KEGG pathway kll00622
Organism: Klebsiella sp. LTGPAF-6F (Prokaryotes > Bacteria > Enterobacteria > Klebsiella)
The steps and any description are KEGG's general ones. This genome's genes are matched to them by orthology.
Class: Metabolism > Xenobiotics biodegradation and metabolism

## Reactions
* p-Tolualdehyde => Toluate. p-Tolualdehyde + NADP+ + H2O <=> Toluate + NADPH + H+ (R05289, EC 1.2.1.28). Catalysed by benzaldehyde dehydrogenase (NAD): BJF97_13985.
* 2-Methylbenzaldehyde => o-Toluate. 2-Methylbenzaldehyde + NADP+ + H2O <=> o-Toluate + NADPH + H+ (R05663, EC 1.2.1.28). Catalysed by benzaldehyde dehydrogenase (NAD): BJF97_13985.
* 3-Methylbenzaldehyde => m-Methylbenzoate. 3-Methylbenzaldehyde + NADP+ + H2O <=> m-Methylbenzoate + NADPH + H+ (R05664, EC 1.2.1.28). Catalysed by benzaldehyde dehydrogenase (NAD): BJF97_13985.
* 2-Hydroxy-2,4-pentadienoate => 4-Hydroxy-2-oxopentanoate. 2-Hydroxy-2,4-pentadienoate + H2O <=> 4-Hydroxy-2-oxopentanoate (R02601, EC 4.2.1.80). Catalysed by 2-keto-4-pentenoate hydratase: BJF97_16835.
* 4-Hydroxy-2-oxopentanoate => Pyruvate + Acetaldehyde. Acetaldehyde + Pyruvate <=> 4-Hydroxy-2-oxopentanoate (R00750, EC 4.1.3.39). Catalysed by 4-hydroxy 2-oxovalerate aldolase: BJF97_16825.
* Acetaldehyde <=> Acetyl-CoA. Acetaldehyde + CoA + NAD+ <=> Acetyl-CoA + NADH + H+ (R00228, EC 1.2.1.10). Catalysed by acetaldehyde dehydrogenase: BJF97_16830.
* 2-Hydroxy-5-methyl-cis,cis-muconate <=> 2-Oxo-5-methyl-cis-muconate (R05389, EC 5.3.2.6). Catalysed by 4-oxalocrotonate tautomerase: BJF97_14150, BJF97_15025.
